One subsystem of ectocyc (bioasp/meneco), a genome-scale metabolic model of an organism or community that the file does not name: 3 reactions.
The model file names no subsystems; reactions are grouped by the subsystem or pathway that their identifiers have in BiGG, VMH, KEGG or MetaCyc, so a group may be only a fragment of its pathway.

- an electron-transfer-related quinone: [CCO-CYTOSOL] + (R)-lactate: C3H5O3 [CCO-IN] → an electron-transfer-related quinol: [CCO-CYTOSOL] + pyruvate: C3H3O3 [CCO-IN]. D-lactate dehydrogenase, no gene assigned.
- S-lactoyl-glutathione: C13H20N3O8S + H2O: H2O → H+: H + glutathione: C10H16N3O6S + (R)-lactate: C3H5O3 in the CCO-CYTOSOL. S-(2-Hydroxyacyl)glutathione hydrolase, no gene assigned.
- methylglyoxal: C3H4O2 + glutathione: C10H16N3O6S → S-lactoyl-glutathione: C13H20N3O8S in the CCO-CYTOSOL. (R)-S-Lactoylglutathione methylglyoxal-lyase (isomerizing), no gene assigned.

Subsystem: superpathway of methylglyoxal degradation